Carbon metabolism - Micromonas pusilla
KEGG pathway mpp01200
Organism: Micromonas pusilla (Eukaryotes > Plants > Green algae > Mamiellophyceae)
Genes are placed on KEGG's reference pathway by orthology. The organism may not use every step.
Class: Pathway map

[Pentose phosphate pathway (Pentose phosphate cycle) (module M00004, complete in this genome)]
Step 1: beta-D-Glucose 6-phosphate => D-Glucono-1,5-lactone 6-phosphate. beta-D-Glucose 6-phosphate + NADP+ <=> D-Glucono-1,5-lactone 6-phosphate + NADPH + H+ (R02736, EC 1.1.1.363, 1.1.1.49). Catalysed by glucose-6-phosphate 1-dehydrogenase: MICPUCDRAFT_15872, MICPUCDRAFT_18868, MICPUCDRAFT_49510. Alternatively: beta-D-Glucose 6-phosphate + NAD+ <=> D-Glucono-1,5-lactone 6-phosphate + NADH + H+ (R10907, EC 1.1.1.363). Catalysed by glucose-6-phosphate 1-dehydrogenase: MICPUCDRAFT_15872, MICPUCDRAFT_18868, MICPUCDRAFT_49510.
Step 2: D-Glucono-1,5-lactone 6-phosphate => 6-Phospho-D-gluconate. D-Glucono-1,5-lactone 6-phosphate + H2O <=> 6-Phospho-D-gluconate (R02035, EC 3.1.1.31). Catalysed by 6-phosphogluconolactonase: MICPUCDRAFT_39254, MICPUCDRAFT_6362.
Step 3: 6-Phospho-D-gluconate => D-Ribulose 5-phosphate. 6-Phospho-D-gluconate + NADP+ <=> D-Ribulose 5-phosphate + CO2 + NADPH + H+ (R01528, EC 1.1.1.44). Catalysed by 6-phosphogluconate dehydrogenase: MICPUCDRAFT_28256. Alternatively: 6-Phospho-D-gluconate + NAD+ <=> D-Ribulose 5-phosphate + CO2 + NADH + H+ (R10221, EC 1.1.1.343). Catalysed by 6-phosphogluconate dehydrogenase: MICPUCDRAFT_28256.
Step 4: D-Ribulose 5-phosphate <=> D-Xylulose 5-phosphate (R01529, EC 5.1.3.1). Catalysed by ribulose-phosphate 3-epimerase: MICPUCDRAFT_47473, MICPUCDRAFT_58794.
Step 5: From the product of step 3: D-Ribulose 5-phosphate <=> D-Ribose 5-phosphate. D-Ribose 5-phosphate <=> D-Ribulose 5-phosphate (R01056, EC 5.3.1.6). Catalysed by ribose 5-phosphate isomerase A: MICPUCDRAFT_15487.
Step 6: D-Ribose 5-phosphate + D-Xylulose 5-phosphate <=> Sedoheptulose 7-phosphate + D-Glyceraldehyde 3-phosphate. Sedoheptulose 7-phosphate + D-Glyceraldehyde 3-phosphate <=> D-Ribose 5-phosphate + D-Xylulose 5-phosphate (R01641, EC 2.2.1.1). Catalysed by transketolase: MICPUCDRAFT_34943.
Step 7: Sedoheptulose 7-phosphate + D-Glyceraldehyde 3-phosphate <=> D-Erythrose 4-phosphate + D-Fructose 6-phosphate (R08575, EC 2.2.1.2). Catalysed by transaldolase: MICPUCDRAFT_21519, MICPUCDRAFT_59680.
Step 8: D-Erythrose 4-phosphate + D-Xylulose 5-phosphate <=> D-Fructose 6-phosphate + D-Glyceraldehyde 3-phosphate. D-Fructose 6-phosphate + D-Glyceraldehyde 3-phosphate <=> D-Erythrose 4-phosphate + D-Xylulose 5-phosphate (R01067, EC 2.2.1.1). Catalysed by transketolase: MICPUCDRAFT_34943.
Step 9: D-Fructose 6-phosphate <=> alpha-D-Glucose 6-phosphate. alpha-D-Glucose 6-phosphate <=> D-Fructose 6-phosphate (R13199, EC 5.3.1.9). Catalysed by glucose-6-phosphate isomerase: MICPUCDRAFT_20452.
Step 10: alpha-D-Glucose 6-phosphate <=> beta-D-Glucose 6-phosphate (R02739, EC 5.3.1.9). Catalysed by glucose-6-phosphate isomerase: MICPUCDRAFT_20452.

[Glycolysis (Embden-Meyerhof pathway), glucose => pyruvate (module M00001, complete in this genome)]
Step 1: alpha-D-Glucose => alpha-D-Glucose 6-phosphate. ATP + alpha-D-Glucose <=> ADP + alpha-D-Glucose 6-phosphate (R01786, EC 2.7.1.2). Catalysed by glucokinase: MICPUCDRAFT_25964.
Step 2: alpha-D-Glucose 6-phosphate <=> D-Fructose 6-phosphate. Reaction R13199 (MICPUCDRAFT_20452), as in step 9 of module M00004.
Step 3: D-Fructose 6-phosphate => D-Fructose 1,6-bisphosphate. ATP + D-Fructose 6-phosphate <=> ADP + D-Fructose 1,6-bisphosphate (R00756, EC 2.7.1.11). Catalysed by 6-phosphofructokinase 1: MICPUCDRAFT_23815, PFK (MICPUCDRAFT_53485).
Step 4: D-Fructose 1,6-bisphosphate <=> Glycerone phosphate + D-Glyceraldehyde 3-phosphate (R01068, EC 4.1.2.13). Catalysed by fructose-bisphosphate aldolase, class I: MICPUCDRAFT_27367, MICPUCDRAFT_45108; fructose-bisphosphate aldolase, class II: MICPUCDRAFT_49399.
Step 5: Glycerone phosphate <=> D-Glyceraldehyde 3-phosphate. D-Glyceraldehyde 3-phosphate <=> Glycerone phosphate (R01015, EC 5.3.1.1). Catalysed by triosephosphate isomerase (TIM): MICPUCDRAFT_34435, MICPUCDRAFT_46562.
Step 6: D-Glyceraldehyde 3-phosphate <=> 3-Phospho-D-glyceroyl phosphate. D-Glyceraldehyde 3-phosphate + Orthophosphate + NAD+ <=> 3-Phospho-D-glyceroyl phosphate + NADH + H+ (R01061, EC 1.2.1.12). Catalysed by glyceraldehyde 3-phosphate dehydrogenase (phosphorylating): GAPDH_1 (MICPUCDRAFT_27359), GAPDH_2 (MICPUCDRAFT_4895). Alternatively: D-Glyceraldehyde 3-phosphate + Orthophosphate + NADP+ <=> 3-Phospho-D-glyceroyl phosphate + NADPH + H+ (R01063, EC 1.2.1.13). Catalysed by glyceraldehyde-3-phosphate dehydrogenase (NADP+) (phosphorylating): GAPDH_5 (MICPUCDRAFT_25339), GAPDH_3 (MICPUCDRAFT_49403).
Step 7: 3-Phospho-D-glyceroyl phosphate <=> 3-Phospho-D-glycerate. ATP + 3-Phospho-D-glycerate <=> ADP + 3-Phospho-D-glyceroyl phosphate (R01512, EC 2.7.2.3). Catalysed by phosphoglycerate kinase: MICPUCDRAFT_17660, MICPUCDRAFT_69728.
Step 8: 3-Phospho-D-glycerate <=> 2-Phospho-D-glycerate. 2-Phospho-D-glycerate <=> 3-Phospho-D-glycerate (R01518, EC 5.4.2.11, 5.4.2.12). Catalysed by 2,3-bisphosphoglycerate-independent phosphoglycerate mutase: JGI:MicpuC2_26927 (MICPUCDRAFT_26927); 2,3-bisphosphoglycerate-dependent phosphoglycerate mutase: JGI:MicpuC2_41868 (MICPUCDRAFT_41868).
Step 9: 2-Phospho-D-glycerate <=> Phosphoenolpyruvate. 2-Phospho-D-glycerate <=> Phosphoenolpyruvate + H2O (R00658, EC 4.2.1.11). Catalysed by enolase 1/2/3: MICPUCDRAFT_43957.
Step 10: Phosphoenolpyruvate => Pyruvate. ATP + Pyruvate <=> ADP + Phosphoenolpyruvate (R00200, EC 2.7.1.40). Catalysed by pyruvate kinase: MICPUCDRAFT_16253, MICPUCDRAFT_19564, MICPUCDRAFT_19660, MICPUCDRAFT_48021, MICPUCDRAFT_49534, MICPUCDRAFT_49922, MICPUCDRAFT_64256.

[Citrate cycle, second carbon oxidation, 2-oxoglutarate => oxaloacetate (module M00011, complete in this genome)]
Step 1: 2-Oxoglutarate + Enzyme N6-(lipoyl)lysine => [Dihydrolipoyllysine-residue succinyltransferase] S-succinyldihydrolipoyllysine. 2-Oxoglutarate + Thiamin diphosphate <=> 3-Carboxy-1-hydroxypropyl-ThPP + CO2 (R00621, EC 1.2.4.2). Catalysed by 2-oxoglutarate dehydrogenase E1 component: MICPUCDRAFT_19691, MICPUCDRAFT_35900. Then: 3-Carboxy-1-hydroxypropyl-ThPP + Enzyme N6-(lipoyl)lysine <=> [Dihydrolipoyllysine-residue succinyltransferase] S-succinyldihydrolipoyllysine + Thiamin diphosphate (R03316, EC 1.2.4.2). Catalysed by 2-oxoglutarate dehydrogenase E1 component: MICPUCDRAFT_19691, MICPUCDRAFT_35900. Alternatively: 2-Oxoglutarate + Enzyme N6-(lipoyl)lysine <=> [Dihydrolipoyllysine-residue succinyltransferase] S-succinyldihydrolipoyllysine + CO2 (R01700, EC 1.2.4.2). Catalysed by 2-oxoglutarate dehydrogenase E1 component: MICPUCDRAFT_19691, MICPUCDRAFT_35900.
Step 2: [Dihydrolipoyllysine-residue succinyltransferase] S-succinyldihydrolipoyllysine => Succinyl-CoA + Enzyme N6-(dihydrolipoyl)lysine. Succinyl-CoA + Enzyme N6-(dihydrolipoyl)lysine <=> CoA + [Dihydrolipoyllysine-residue succinyltransferase] S-succinyldihydrolipoyllysine (R02570, EC 2.3.1.61). Catalysed by 2-oxoglutarate dehydrogenase E2 component (dihydrolipoamide succinyltransferase): MICPUCDRAFT_65465.
Step 3: Enzyme N6-(dihydrolipoyl)lysine => Enzyme N6-(lipoyl)lysine. Enzyme N6-(dihydrolipoyl)lysine + NAD+ <=> Enzyme N6-(lipoyl)lysine + NADH + H+ (R07618, EC 1.8.1.4). Catalysed by dihydrolipoyl dehydrogenase: DLDH-GCSL (MICPUCDRAFT_28757), DLDH2-GCSL2 (MICPUCDRAFT_34732).
Step 4: Succinyl-CoA <=> Succinate. GTP + Succinate + CoA <=> GDP + Orthophosphate + Succinyl-CoA (R00432, EC 6.2.1.4). Catalysed by succinyl-CoA synthetase alpha subunit: MICPUCDRAFT_45127; succinyl-CoA synthetase beta subunit: MICPUCDRAFT_34011. Alternatively: ITP + Succinate + CoA <=> IDP + Orthophosphate + Succinyl-CoA (R00727, EC 6.2.1.4). Catalysed by succinyl-CoA synthetase alpha subunit: MICPUCDRAFT_45127; succinyl-CoA synthetase beta subunit: MICPUCDRAFT_34011.
Step 5: Succinate <=> Fumarate. Quinone + Succinate <=> Hydroquinone + Fumarate (R02164, EC 1.3.5.1). Catalysed by succinate dehydrogenase (ubiquinone) flavoprotein subunit: MICPUCDRAFT_30055; succinate dehydrogenase (ubiquinone) iron-sulfur subunit: MICPUCDRAFT_48178; succinate dehydrogenase (ubiquinone) cytochrome b560 subunit: MICPUCDRAFT_69902; succinate dehydrogenase (ubiquinone) membrane anchor subunit: MICPUCDRAFT_37472.
Step 6: Fumarate <=> (S)-Malate. (S)-Malate <=> Fumarate + H2O (R01082, EC 4.2.1.2). Catalysed by fumarate hydratase, class I: MICPUCDRAFT_46951; fumarate hydratase, class II: MICPUCDRAFT_43834.
Step 7: (S)-Malate <=> Oxaloacetate. (S)-Malate + NAD+ <=> Oxaloacetate + NADH + H+ (R00342, EC 1.1.1.37). Catalysed by malate dehydrogenase: MICPUCDRAFT_49609; malate dehydrogenase: MICPUCDRAFT_37587, MICPUCDRAFT_45425, MDH (MICPUCDRAFT_63993).

[C4-dicarboxylic acid cycle, NADP - malic enzyme type (module M00172, complete in this genome)]
Step 1: Phosphoenolpyruvate => Oxaloacetate. Orthophosphate + Oxaloacetate <=> H2O + Phosphoenolpyruvate + CO2 (R00345, EC 4.1.1.31). Catalysed by phosphoenolpyruvate carboxylase: MICPUCDRAFT_31189.
Step 2: Oxaloacetate <=> (S)-Malate. (S)-Malate + NADP+ <=> Oxaloacetate + NADPH + H+ (R00343, EC 1.1.1.82). Catalysed by malate dehydrogenase (NADP+): NADP-MDH (MICPUCDRAFT_57848).
Step 3: (S)-Malate <=> Pyruvate + CO2. (S)-Malate + NADP+ <=> Pyruvate + CO2 + NADPH + H+ (R00216, EC 1.1.1.40). Catalysed by malate dehydrogenase (oxaloacetate-decarboxylating)(NADP+): NADP-ME_1 (MICPUCDRAFT_1435), NADP-ME_4 (MICPUCDRAFT_21535), NADP-ME_3 (MICPUCDRAFT_45850).
Step 4: Pyruvate => Phosphoenolpyruvate. ATP + Pyruvate + Orthophosphate <=> AMP + Phosphoenolpyruvate + Diphosphate (R00206, EC 2.7.9.1). Catalysed by pyruvate, orthophosphate dikinase: PPDK_1 (MICPUCDRAFT_27547), PPDK_2 (MICPUCDRAFT_31359).

[Serine biosynthesis, glycerate-3P => serine (module M00020, complete in this genome)]
Step 1: 3-Phospho-D-glycerate => 3-Phosphonooxypyruvate. 3-Phospho-D-glycerate + NAD+ <=> 3-Phosphonooxypyruvate + NADH + H+ (R01513, EC 1.1.1.95). Catalysed by D-3-phosphoglycerate dehydrogenase / 2-oxoglutarate reductase: JGI:MicpuC2_14394 (MICPUCDRAFT_14394).
Step 2: 3-Phosphonooxypyruvate => O-Phospho-L-serine. O-Phospho-L-serine + 2-Oxoglutarate <=> 3-Phosphonooxypyruvate + L-Glutamate (R04173, EC 2.6.1.52). Catalysed by phosphoserine aminotransferase: JGI:MicpuC2_24522 (MICPUCDRAFT_24522), JGI:MicpuC2_35651 (MICPUCDRAFT_35651).
Step 3: O-Phospho-L-serine => L-Serine. O-Phospho-L-serine + H2O <=> L-Serine + Orthophosphate (R00582, EC 3.1.3.3). Catalysed by phosphoserine phosphatase: JGI:MicpuC2_19830 (MICPUCDRAFT_19830).

[Cysteine biosynthesis, serine => cysteine (module M00021, complete in this genome)]
Step 1: L-Serine => O-Acetyl-L-serine. L-Serine + Acetyl-CoA <=> O-Acetyl-L-serine + CoA (R00586, EC 2.3.1.30). Catalysed by serine O-acetyltransferase: MICPUCDRAFT_20362, MICPUCDRAFT_23038, MICPUCDRAFT_30855.
Step 2: O-Acetyl-L-serine + Hydrogen sulfide => L-Cysteine. O-Acetyl-L-serine + Hydrogen sulfide <=> L-Cysteine + Acetate (R00897, EC 2.5.1.47). Catalysed by cysteine synthase: MICPUCDRAFT_22529, MICPUCDRAFT_31117; O-acetylhomoserine/O-acetylserine sulfhydrylase: MICPUCDRAFT_45789.

[Reductive pentose phosphate cycle (Calvin cycle) (module M00165, partly present)]
Step 1: CO2 + D-Ribulose 1,5-bisphosphate => 3-Phospho-D-glycerate. D-Ribulose 1,5-bisphosphate + CO2 + H2O <=> 2 3-Phospho-D-glycerate (R00024, EC 4.1.1.39). Catalysed by ribulose-bisphosphate carboxylase small chain: MICPUCDRAFT_37117, MICPUCDRAFT_37122, MICPUCDRAFT_66674.
Step 2: 3-Phospho-D-glycerate <=> 3-Phospho-D-glyceroyl phosphate. Reaction R01512 (MICPUCDRAFT_17660, MICPUCDRAFT_69728), as in step 7 of module M00001.
Step 3: 3-Phospho-D-glyceroyl phosphate <=> D-Glyceraldehyde 3-phosphate. Reaction R01061 (GAPDH_1, GAPDH_2), as in step 6 of module M00001. Alternatively: Reaction R01063 (GAPDH_5, GAPDH_3), as in step 6 of module M00001.
Step 4: D-Glyceraldehyde 3-phosphate <=> Glycerone phosphate. Reaction R01015 (MICPUCDRAFT_34435, MICPUCDRAFT_46562), as in step 5 of module M00001.
Step 5: D-Glyceraldehyde 3-phosphate + Glycerone phosphate <=> D-Fructose 1,6-bisphosphate. Reaction R01068 (MICPUCDRAFT_27367, MICPUCDRAFT_45108, MICPUCDRAFT_49399), as in step 4 of module M00001.
Step 6: D-Fructose 1,6-bisphosphate => D-Fructose 6-phosphate. D-Fructose 1,6-bisphosphate + H2O <=> D-Fructose 6-phosphate + Orthophosphate (R00762, EC 3.1.3.11). Catalysed by fructose-1,6-bisphosphatase I: FBPASE_3 (MICPUCDRAFT_14054), FBPASE_2 (MICPUCDRAFT_14601), FBPASE_1 (MICPUCDRAFT_48988).
Step 7: D-Fructose 6-phosphate + D-Glyceraldehyde 3-phosphate <=> D-Erythrose 4-phosphate + D-Xylulose 5-phosphate. Reaction R01067 (MICPUCDRAFT_34943), as in step 8 of module M00004.
Step 8: D-Erythrose 4-phosphate + Glycerone phosphate => Sedoheptulose 1,7-bisphosphate. Sedoheptulose 1,7-bisphosphate <=> Glycerone phosphate + D-Erythrose 4-phosphate (R01829, EC 4.1.2.13). Catalysed by fructose-bisphosphate aldolase, class I: MICPUCDRAFT_27367, MICPUCDRAFT_45108; fructose-bisphosphate aldolase, class II: MICPUCDRAFT_49399.
Step 9: From the product of step 7: D-Erythrose 4-phosphate + D-Fructose 6-phosphate <=> Sedoheptulose 7-phosphate + D-Glyceraldehyde 3-phosphate. Reaction R08575 (MICPUCDRAFT_21519, MICPUCDRAFT_59680), as in step 7 of module M00004.
Step 10: From the product of step 8: Sedoheptulose 1,7-bisphosphate => Sedoheptulose 7-phosphate. Sedoheptulose 1,7-bisphosphate + H2O <=> Sedoheptulose 7-phosphate + Orthophosphate (R01845, EC 3.1.3.37). Catalysed by sedoheptulose-bisphosphatase: MICPUCDRAFT_49360.
Step 11: Sedoheptulose 7-phosphate + D-Glyceraldehyde 3-phosphate <=> D-Ribose 5-phosphate + D-Xylulose 5-phosphate. Reaction R01641 (MICPUCDRAFT_34943), as in step 6 of module M00004.
Step 12: D-Ribose 5-phosphate <=> D-Ribulose 5-phosphate. Reaction R01056 (MICPUCDRAFT_15487), as in step 5 of module M00004.
Step 13: From the product of step 11: D-Xylulose 5-phosphate <=> D-Ribulose 5-phosphate. Reaction R01529 (MICPUCDRAFT_47473, MICPUCDRAFT_58794), as in step 4 of module M00004.
Step 14: D-Ribulose 5-phosphate => D-Ribulose 1,5-bisphosphate. ATP + D-Ribulose 5-phosphate <=> ADP + D-Ribulose 1,5-bisphosphate (R01523, EC 2.7.1.19). Catalysed by phosphoribulokinase: MICPUCDRAFT_49540.

[Photorespiration (module M00532, partly present)]
Step 1: D-Ribulose 1,5-bisphosphate => 2-Phosphoglycolate + 3-Phospho-D-glycerate. D-Ribulose 1,5-bisphosphate + Oxygen <=> 3-Phospho-D-glycerate + 2-Phosphoglycolate (R03140, EC 4.1.1.39). Catalysed by ribulose-bisphosphate carboxylase small chain: MICPUCDRAFT_37117, MICPUCDRAFT_37122, MICPUCDRAFT_66674.
Step 2: 2-Phosphoglycolate => Glycolate. 2-Phosphoglycolate + H2O <=> Glycolate + Orthophosphate (R01334, EC 3.1.3.18). Catalysed by phosphoglycolate phosphatase: PGP (MICPUCDRAFT_36042).
Step 3: Glycolate + Oxygen <=> Glyoxylate + Hydrogen peroxide (R00475, EC 1.1.3.15). Catalysed by (S)-2-hydroxy-acid oxidase: GOX1 (MICPUCDRAFT_45056).
Step 4: Hydrogen peroxide => Oxygen. Reaction R00009. No gene is listed for this step.
Step 5: From the product of step 3: Glyoxylate + L-Glutamate => 2-Oxoglutarate + Glycine. Glycine + 2-Oxoglutarate <=> Glyoxylate + L-Glutamate (R00372, EC 2.6.1.44). Catalysed by alanine-glyoxylate transaminase / serine-glyoxylate transaminase / serine-pyruvate transaminase: AGT/SPT (MICPUCDRAFT_23625).
* Alternative to step 5: Glyoxylate => Glycine. L-Alanine + Glyoxylate <=> Pyruvate + Glycine (R00369, EC 2.6.1.44). Catalysed by alanine-glyoxylate transaminase / serine-glyoxylate transaminase / serine-pyruvate transaminase: AGT/SPT.
Step 6: Glycine => L-Serine. 5,10-Methylenetetrahydrofolate + Glycine + H2O <=> Tetrahydrofolate + L-Serine (R00945, EC 2.1.2.1). Catalysed by glycine hydroxymethyltransferase: JGI:MicpuC2_29249 (MICPUCDRAFT_29249), JGI:MicpuC2_49634 (MICPUCDRAFT_49634), JGI:MicpuC2_49729 (MICPUCDRAFT_49729).
Step 7: L-Serine + Glyoxylate <=> Hydroxypyruvate + Glycine (R00588, EC 2.6.1.45). Catalysed by alanine-glyoxylate transaminase / serine-glyoxylate transaminase / serine-pyruvate transaminase: AGT/SPT.
Step 8: Hydroxypyruvate => D-Glycerate. D-Glycerate + NADP+ <=> Hydroxypyruvate + NADPH + H+ (R01392, EC 1.1.1.79). Catalysed by glyoxylate/succinic semialdehyde reductase: JGI:MicpuC2_30929 (MICPUCDRAFT_30929), JGI:MicpuC2_33173 (MICPUCDRAFT_33173).
Step 9: D-Glycerate => 3-Phospho-D-glycerate. ATP + D-Glycerate <=> ADP + 3-Phospho-D-glycerate (R01514, EC 2.7.1.31). Catalysed by D-glycerate 3-kinase: GLYK (MICPUCDRAFT_44766).
Step 10: From the product of step 7: Glycine => Ammonia. Glycine + Tetrahydrofolate + NAD+ <=> 5,10-Methylenetetrahydrofolate + Ammonia + CO2 + NADH + H+ (R01221, EC 1.4.1.27). Catalysed by glycine cleavage system P protein (glycine dehydrogenase): GCSP (MICPUCDRAFT_24398); dihydrolipoyl dehydrogenase: DLDH-GCSL, DLDH2-GCSL2; glycine cleavage system H protein: GCSH (MICPUCDRAFT_37647).

[Citrate cycle (TCA cycle, Krebs cycle) (module M00009, partly present)]
Step 1: Acetyl-CoA + Oxaloacetate <=> Citrate. Citrate + CoA <=> Acetyl-CoA + H2O + Oxaloacetate (R00351, EC 2.3.3.1). Catalysed by citrate synthase: JGI:MicpuC2_43905 (MICPUCDRAFT_43905), JGI:MicpuC2_54016 (MICPUCDRAFT_54016).
Step 2: Citrate => Isocitrate. Citrate <=> cis-Aconitate + H2O (R01325, EC 4.2.1.3). Catalysed by aconitate hydratase: JGI:MicpuC2_70903 (MICPUCDRAFT_70903). Then: Isocitrate <=> cis-Aconitate + H2O (R01900, EC 4.2.1.3). Catalysed by aconitate hydratase: JGI:MicpuC2_70903. Alternatively: Citrate <=> Isocitrate (R01324, EC 4.2.1.3). Catalysed by aconitate hydratase: JGI:MicpuC2_70903.
Step 3: Isocitrate => 2-Oxoglutarate. Reaction R01899 then R00268 or R00267 or R00709. No gene is listed for this step.
Step 4: 2-Oxoglutarate + Enzyme N6-(lipoyl)lysine => [Dihydrolipoyllysine-residue succinyltransferase] S-succinyldihydrolipoyllysine. Reaction R00621 (MICPUCDRAFT_19691, MICPUCDRAFT_35900), as in step 1 of module M00011. Then: Reaction R03316 (MICPUCDRAFT_19691, MICPUCDRAFT_35900), as in step 1 of module M00011. Alternatively: Reaction R01700 (MICPUCDRAFT_19691, MICPUCDRAFT_35900), as in step 1 of module M00011.
Step 5: [Dihydrolipoyllysine-residue succinyltransferase] S-succinyldihydrolipoyllysine => Succinyl-CoA + Enzyme N6-(dihydrolipoyl)lysine. Reaction R02570 (MICPUCDRAFT_65465), as in step 2 of module M00011.
Step 6: Enzyme N6-(dihydrolipoyl)lysine => Enzyme N6-(lipoyl)lysine. Reaction R07618 (DLDH-GCSL, DLDH2-GCSL2), as in step 3 of module M00011.
Step 7: Succinyl-CoA <=> Succinate. Reaction R00432 (MICPUCDRAFT_45127, MICPUCDRAFT_34011), as in step 4 of module M00011. Alternatively: Reaction R00727 (MICPUCDRAFT_45127, MICPUCDRAFT_34011), as in step 4 of module M00011.
Step 8: Succinate <=> Fumarate. Reaction R02164 (MICPUCDRAFT_30055, MICPUCDRAFT_48178, MICPUCDRAFT_69902, MICPUCDRAFT_37472), as in step 5 of module M00011.
Step 9: Fumarate <=> (S)-Malate. Reaction R01082 (MICPUCDRAFT_46951, MICPUCDRAFT_43834), as in step 6 of module M00011.
Step 10: (S)-Malate <=> Oxaloacetate. Reaction R00342 (MICPUCDRAFT_49609, MICPUCDRAFT_37587, MICPUCDRAFT_45425, MDH), as in step 7 of module M00011.

[C4-dicarboxylic acid cycle, NAD - malic enzyme type (module M00171, partly present)]
Step 1: Phosphoenolpyruvate => Oxaloacetate. Reaction R00345 (MICPUCDRAFT_31189), as in step 1 of module M00172.
Step 2: Oxaloacetate <=> L-Aspartate. Reaction R00355. No gene is listed for this step.
Step 3: L-Aspartate <=> Oxaloacetate. Reaction R00355. No gene is listed for this step.
Step 4: Oxaloacetate <=> (S)-Malate. Reaction R00342 (MICPUCDRAFT_49609, MICPUCDRAFT_37587, MICPUCDRAFT_45425, MDH), as in step 7 of module M00011.
Step 5: (S)-Malate <=> Pyruvate. (S)-Malate + NAD+ <=> Pyruvate + CO2 + NADH + H+ (R00214, EC 1.1.1.39). Catalysed by malate dehydrogenase (decarboxylating): NADP-ME_2 (MICPUCDRAFT_43783).
Step 6: Pyruvate <=> L-Alanine. L-Alanine + 2-Oxoglutarate <=> Pyruvate + L-Glutamate (R00258, EC 2.6.1.2). Catalysed by alanine transaminase: MICPUCDRAFT_46391.
Step 7: L-Alanine <=> Pyruvate. Reaction R00258 (MICPUCDRAFT_46391), as in step 6 of module M00171.
Step 8: Pyruvate => Phosphoenolpyruvate. Reaction R00206 (PPDK_1, PPDK_2), as in step 4 of module M00172.

[Glycine cleavage system (module M00621, partly present)]
Step 1: Glycine + Lipoylprotein <=> [Protein]-S8-aminomethyldihydrolipoyllysine + CO2 (R03425, EC 1.4.4.2). Catalysed by glycine cleavage system P protein (glycine dehydrogenase): GCSP.
Step 2: [Protein]-S8-aminomethyldihydrolipoyllysine + Tetrahydrofolate => Dihydrolipoylprotein + 5,10-Methylenetetrahydrofolate + Ammonia. Reaction R04125. No gene is listed for this step.
Step 3: Dihydrolipoylprotein => Lipoylprotein. Dihydrolipoylprotein + NAD+ <=> Lipoylprotein + NADH + H+ (R03815, EC 1.8.1.4). Catalysed by dihydrolipoyl dehydrogenase: DLDH-GCSL, DLDH2-GCSL2.
Step 4: From the substrate of step 2: Glycine + Tetrahydrofolate => Ammonia + 5,10-Methylenetetrahydrofolate. Reaction R01221 (GCSP, DLDH-GCSL, DLDH2-GCSL2, GCSH), as in step 10 of module M00532.

[Further reactions]
* Succinate semialdehyde <=> 4-Hydroxybutanoic acid. 4-Hydroxybutanoic acid + NADP+ <=> Succinate semialdehyde + H+ + NADPH (R09281, EC 1.1.1.-). Catalysed by glyoxylate/succinic semialdehyde reductase: JGI:MicpuC2_30929, JGI:MicpuC2_33173.
* Pyruvate => Oxaloacetate. ATP + Pyruvate + HCO3- <=> ADP + Orthophosphate + Oxaloacetate (R00344, EC 6.4.1.1). Catalysed by pyruvate carboxylase: PCB (MICPUCDRAFT_70187).
* Acetate => Acetyl-CoA. ATP + Acetate + CoA <=> AMP + Diphosphate + Acetyl-CoA (R00235, EC 6.2.1.1). Catalysed by acetyl-CoA synthetase: ACS (MICPUCDRAFT_70212).
* Formate + Tetrahydrofolate => 10-Formyltetrahydrofolate. Tetrahydrofolate + Formate + ATP <=> ADP + Orthophosphate + 10-Formyltetrahydrofolate (R00943, EC 6.3.4.3). Catalysed by formate--tetrahydrofolate ligase: MICPUCDRAFT_37006.
* 10-Formyltetrahydrofolate => 5,10-Methenyltetrahydrofolate. 5,10-Methenyltetrahydrofolate + H2O <=> 10-Formyltetrahydrofolate + H+ (R01655, EC 3.5.4.9). Catalysed by methylenetetrahydrofolate dehydrogenase (NADP+) / methenyltetrahydrofolate cyclohydrolase: MICPUCDRAFT_49533, MICPUCDRAFT_57594.
* 5,10-Methenyltetrahydrofolate => 5,10-Methylenetetrahydrofolate. 5,10-Methylenetetrahydrofolate + NADP+ <=> 5,10-Methenyltetrahydrofolate + NADPH (R01220, EC 1.5.1.5). Catalysed by methylenetetrahydrofolate dehydrogenase (NADP+) / methenyltetrahydrofolate cyclohydrolase: MICPUCDRAFT_49533, MICPUCDRAFT_57594.
* Propanoyl-CoA => Propenoyl-CoA. Propanoyl-CoA + Oxygen <=> Propenoyl-CoA + Hydrogen peroxide (R12356, EC 1.3.3.6). Catalysed by acyl-CoA oxidase: MICPUCDRAFT_31340, MICPUCDRAFT_50689.
* 3-Hydroxypropionyl-CoA => 3-Hydroxypropanoate. 3-Hydroxypropanoate + CoA <=> 3-Hydroxypropionyl-CoA + H2O (R03158, EC 3.1.2.4). Catalysed by 3-hydroxyisobutyryl-CoA hydrolase: MICPUCDRAFT_18430.
* D-Ribose 5-phosphate <=> 5-Phospho-alpha-D-ribose 1-diphosphate. ATP + D-Ribose 5-phosphate <=> AMP + 5-Phospho-alpha-D-ribose 1-diphosphate (R01049, EC 2.7.6.1). Catalysed by ribose-phosphate pyrophosphokinase: MICPUCDRAFT_13173.
* Pyruvate => Acetyl-CoA. Pyruvate + CoA + NAD+ <=> Acetyl-CoA + CO2 + NADH + H+ (R00209, EC 1.2.1.104). Catalysed by pyruvate dehydrogenase E1 component subunit alpha: MICPUCDRAFT_22101, MICPUCDRAFT_23282; pyruvate dehydrogenase E1 component subunit beta: MICPUCDRAFT_58821; dihydrolipoyl dehydrogenase: DLDH-GCSL, DLDH2-GCSL2; pyruvate dehydrogenase E2 component (dihydrolipoyllysine-residue acetyltransferase): MICPUCDRAFT_25687, MICPUCDRAFT_30461, MICPUCDRAFT_42270.
* Butanoyl-CoA => Crotonoyl-CoA. Butanoyl-CoA + FAD <=> FADH2 + Crotonoyl-CoA (R01175, EC 1.3.3.6). Catalysed by acyl-CoA oxidase: MICPUCDRAFT_31340, MICPUCDRAFT_50689.
* D-Glyceraldehyde 3-phosphate => 3-Phospho-D-glycerate. D-Glyceraldehyde 3-phosphate + NADP+ + H2O <=> 3-Phospho-D-glycerate + NADPH + H+ (R01058, EC 1.2.1.9). Catalysed by glyceraldehyde-3-phosphate dehydrogenase (NADP+): MICPUCDRAFT_21064.
* 2-Oxoglutarate => Succinyl-CoA. 2-Oxoglutarate + CoA + NAD+ <=> Succinyl-CoA + CO2 + NADH + H+ (R08549, EC 1.2.1.105). Catalysed by 2-oxoglutarate dehydrogenase E1 component: MICPUCDRAFT_19691, MICPUCDRAFT_35900; dihydrolipoyl dehydrogenase: DLDH-GCSL, DLDH2-GCSL2; 2-oxoglutarate dehydrogenase E2 component (dihydrolipoamide succinyltransferase): MICPUCDRAFT_65465.
* alpha-D-Glucose 6-phosphate <=> beta-D-Fructose 6-phosphate (R02740, EC 5.3.1.9). Catalysed by glucose-6-phosphate isomerase: MICPUCDRAFT_20452.
* L-Serine => Ammonia + Pyruvate. L-Serine <=> Pyruvate + Ammonia (R00220, EC 4.3.1.17, 4.3.1.19). Catalysed by threonine dehydratase: JGI:MicpuC2_14650 (MICPUCDRAFT_14650), JGI:MicpuC2_63278 (MICPUCDRAFT_63278); L-serine/L-threonine ammonia-lyase: JGI:MicpuC2_56717 (MICPUCDRAFT_56717).
* Formaldehyde => Formate. S-(Hydroxymethyl)glutathione + NAD+ <=> S-Formylglutathione + NADH + H+ (R06983, EC 1.1.1.284). Catalysed by S-(hydroxymethyl)glutathione dehydrogenase / alcohol dehydrogenase: MICPUCDRAFT_56831, MICPUCDRAFT_58498.

[Modules complete in this genome]
* Serine biosynthesis, glycerate-3P => serine (M00020)
* Cysteine biosynthesis, serine => cysteine (M00021)
* Citrate cycle, second carbon oxidation, 2-oxoglutarate => oxaloacetate (M00011)
* Glycolysis, core module involving three-carbon compounds (M00002)
* Pentose phosphate pathway (Pentose phosphate cycle) (M00004)
* PRPP biosynthesis, ribose-5P => PRPP (M00005)
* Pentose phosphate pathway, oxidative phase, glucose-6P => ribulose-5P (M00006)
* Glycolysis (Embden-Meyerhof pathway), glucose => pyruvate (M00001)
* Pentose phosphate pathway, non-oxidative phase, fructose-6P => ribose-5P (M00007)
* C4-dicarboxylic acid cycle, NADP - malic enzyme type (M00172)
* CAM (Crassulacean acid metabolism), dark (M00168)
* Pyruvate oxidation, pyruvate => acetyl-CoA (M00307)
* CAM (Crassulacean acid metabolism), light (M00169)
